One subsystem of lane121s003986_megahit (franciscozorrilla/soil_auxo), a genome-scale metabolic model of an organism or community that the file does not name: 12 reactions and 9 genes.
The model file names no subsystems; reactions are grouped by the subsystem or pathway that their identifiers have in BiGG, VMH, KEGG or MetaCyc, so a group may be only a fragment of its pathway.

1. Acetyl CoA C acyltransferase  decanoyl CoA, EC 2.3.1.16
   Acetyl-CoA + Decanoyl CoA <-> 3-Oxododecanoyl-CoA + Coenzyme A  (cytosol)
   Genes: k141_57_flag_0_multi_256_9665_len_387475_96

2. Acetyl CoA C acyltransferase  dodecanoyl CoA
   Acetyl-CoA + Dodecanoyl CoA n C120CoA <-> 3-Oxotetradecanoyl-CoA + Coenzyme A  (cytosol)
   Genes: k141_57_flag_0_multi_256_9665_len_387475_96

3. Acyl CoA dehydrogenase  2 methylbutnoyl CoA, EC 1.3.99.2
   2 2-Methylbutanoyl-CoA + O2 -> 2 Trans-2-Methylbut-2-enoyl-CoA + 2 H2O  (cytosol)
   Genes: k141_57_flag_0_multi_256_9665_len_387475_328 or k141_71_flag_0_multi_256_9951_len_625144_25

4. Acyl CoA dehydrogenase  decanoyl CoA, EC 1.3.99.3
   Decanoyl CoA + Nicotinamide adenine dinucleotide <-> Trans-Dec-2-enoyl-CoA + H+ + Nicotinamide adenine dinucleotide - reduced  (cytosol)
   Genes: k141_71_flag_0_multi_256_9951_len_625144_25

5. Acyl CoA dehydrogenase  dodecanoyl CoA
   Dodecanoyl CoA n C120CoA + Nicotinamide adenine dinucleotide <-> H+ + Nicotinamide adenine dinucleotide - reduced + Trans Dodec 2 enoyl CoA  (cytosol)
   Genes: k141_71_flag_0_multi_256_9951_len_625144_25

6. 3 hydroxyacyl CoA dehydratase  3 hydroxydodecanoyl CoA, EC 4.2.1.17, 4.2.1.74
   (S)-3-Hydroxydodecanoyl-CoA <-> H2O + Trans Dodec 2 enoyl CoA  (cytosol)
   Genes: k141_74_flag_0_multi_276_0000_len_471354_77

7. Acyl-CoA dehydrogenase (hexadecanoyl-CoA)
   Nicotinamide adenine dinucleotide + Palmitoyl-CoA (n-C16:0CoA) <-> H+ + Trans-Hexadec-2-enoyl-CoA + Nicotinamide adenine dinucleotide - reduced  (cytosol)
   Genes: k141_62_flag_0_multi_264_0199_len_759741_279 or k141_71_flag_0_multi_256_9951_len_625144_25

8. Enoyl CoA hydratase  bacterial, EC 4.2.1.17
   2-Methylprop-2-enoyl-CoA + H2O + H+ <-> S 3 Hydroxyisobutyryl CoA C25H38N7O18P3S  (cytosol)
   Genes: k141_74_flag_0_multi_276_0000_len_471354_77

9. 3 hydroxyacyl CoA dehydrogenase  acetoacetyl CoA, EC 1.1.1.35
   Acetoacetyl-CoA + H+ + Nicotinamide adenine dinucleotide - reduced <-> S 3 Hydroxybutyryl CoA + Nicotinamide adenine dinucleotide  (cytosol)
   Genes: k141_57_flag_0_multi_256_9665_len_387475_95

10. 3 hydroxyacyl CoA dehydratase  3 hydroxybutanoyl CoA, EC 4.2.1.150, 4.2.1.17, 4.2.1.55
   S 3 Hydroxybutyryl CoA <-> Crotonoyl-CoA + H2O  (cytosol)
   Genes: k141_74_flag_0_multi_276_0000_len_471354_77

11. 3 hydroxyacyl CoA dehydrogenase
   3-Hydroxy-2-methylpropanoate + Nicotinamide adenine dinucleotide -> H+ + S Methylmalonate semialdehyde + Nicotinamide adenine dinucleotide - reduced  (cytosol)
   Genes: k141_57_flag_0_multi_256_9665_len_387475_95

12. B-ketoacyl synthetase (n-C14:0), EC 2.3.1.41
   Acetyl-CoA + 17 H+ + 6 Malonyl CoA + 12 Nicotinamide adenine dinucleotide phosphate - reduced -> 6 CO2 + 7 Coenzyme A + 5 H2O + 12 Nicotinamide adenine dinucleotide phosphate + Tetradecanoate (n-C14:0)  (cytosol)
   Genes: (k141_62_flag_0_multi_264_0199_len_759741_627 and k141_71_flag_0_multi_256_9951_len_625144_78) or (k141_62_flag_0_multi_264_0199_len_759741_409 and k141_62_flag_0_multi_264_0199_len_759741_627 and k141_71_flag_0_multi_256_9951_len_625144_78)

Genes: k141_57_flag_0_multi_256_9665_len_387475_96, k141_57_flag_0_multi_256_9665_len_387475_328, k141_71_flag_0_multi_256_9951_len_625144_25, k141_62_flag_0_multi_264_0199_len_759741_279, k141_74_flag_0_multi_276_0000_len_471354_77, k141_57_flag_0_multi_256_9665_len_387475_95, k141_62_flag_0_multi_264_0199_len_759741_627, k141_71_flag_0_multi_256_9951_len_625144_78, k141_62_flag_0_multi_264_0199_len_759741_409

Subsystem: Lipids